Vitamin B6 metabolism in Faecalibacterium prausnitzii
Subsystem of Faecalibacterium_prausnitzii (ChildrenGutMicrobialGEMs), a genome-scale metabolic model of Faecalibacterium prausnitzii. It holds 7 reactions.

reaction | equation | compartment | EC | gene rule | PMID
rxn00124: ATP:pyridoxal 5'-phosphotransferase | ATP + Pyridoxal <=> ADP + Pyridoxal phosphate | cytosol | 2.7.1.35 | - | -
rxn01807: ATP:pyridoxal 5'-phosphotransferase | ATP + PM <=> ADP + Pyridoxamine phosphate | cytosol | 2.7.1.35 | - | -
rxn01396: ATP:pyridoxal 5'-phosphotransferase | ATP + Pyridoxol <=> ADP + Pyridoxine phosphate | cytosol | 2.7.1.- | - | -
rxn03446: O-Phospho-4-hydroxy-L-threonine phospho-lyase (adding water) | H2O + 4-(Phosphonooxy)-threonine => H+ + Phosphate + 4-Hydroxy-L-threonine | cytosol | 4.2.3.1 | - | -
rxn01331: D-erythrose 4-phosphate:NAD+ oxidoreductase | H2O + NAD + D-Erythrose4-phosphate => 2 H+ + NADH + 4-Phosphoerythronate | cytosol | 1.2.1.72 | - | -
rxn03445: O-Phospho-4-hydroxy-L-threonine:2-oxoglutarate aminotransferase | 2-Oxoglutarate + 4-(Phosphonooxy)-threonine <=> L-Glutamate + 2-Oxo-3-hydroxy-4-phosphobutanoate | cytosol | 2.6.1.52 | - | -
rxn05116 | H+ + 2-Amino-3-oxo-4-phosphonooxybutyrate => CO2 + 3-Amino-2-oxopropyl phosphate | cytosol | - | unknown gene | -